One subsystem of GCF_015550705.1 (pascalaldo/bigg_models_data), a genome-scale metabolic model of an organism or community that the file does not name: 3 reactions and 1 gene.
The model file names no subsystems; reactions are grouped by the subsystem or pathway that their identifiers have in BiGG, VMH, KEGG or MetaCyc, so a group may be only a fragment of its pathway.

1. Acetyl CoA C acyltransferase  decanoyl CoA, EC 2.3.1.16
   Acetyl-CoA + Decanoyl CoA <-> 3-Oxododecanoyl-CoA + CoA  (cytosol)
   Rhea 31183, 31184; KEGG R04742; MetaNetX MNXR95200

2. Acyl CoA dehydrogenase  decanoyl CoA, EC 1.3.99.3
   Decanoyl CoA + NAD+ <-> Trans-Dec-2-enoyl-CoA + H+ + NADH  (cytosol)
   Genes: CLOINNGCF_015550705_02410
   MetaNetX MNXR95312

3. Acyl-CoA dehydrogenase (hexadecanoyl-CoA)
   NAD+ + Palmitoyl-CoA (n-C16:0CoA) <-> H+ + Trans-Hexadec-2-enoyl-CoA + NADH  (cytosol)
   Genes: CLOINNGCF_015550705_02410
   Rhea 46072, 46073; MetaNetX MNXR95316

Subsystem: Lipids